Cardiolipin Biosynthesis CL(13:0/i-15:0/i-22:0/25:0) (SMP0625297)

Organism: Rattus norvegicus
Category: Metabolite Pathway / Metabolic
Propagated by homology from SMP0198005

Summary
Cardiolipin (CL) is an important component of the inner mitochondrial membrane where it constitutes about 20% of the total lipid composition. It is essential for the optimal function of numerous enzymes that are involved in mitochondrial energy metabolism (Wikipedia). Cardiolipin biosynthesis occurs mainly in the mitochondria, but there also exists an alternative synthesis route for CDP-diacylglycerol that takes place in the endoplasmic reticulum. This second route may supplement this pathway. All membrane-localized enzymes are coloured dark green in the image. First, dihydroxyacetone phosphate (or glycerone phosphate) from glycolysis is used by the cytosolic enzyme glycerol-3-phosphate dehydrogenase [NAD(+)] to synthesize sn-glycerol 3-phosphate. Second, the mitochondrial outer membrane enzyme glycerol-3-phosphate acyltransferase esterifies an acyl-group to the sn-1 position of sn-glycerol 3-phosphate to form 1-acyl-sn-glycerol 3-phosphate (lysophosphatidic acid or LPA). Third, the enzyme 1-acyl-sn-glycerol-3-phosphate acyltransferase converts LPA into phosphatidic acid (PA or 1,2-diacyl-sn-glycerol 3-phosphate) by esterifying an acyl-group to the sn-2 position of the glycerol backbone. PA is then transferred to the inner mitochondrial membrane to continue cardiolipin synthesis. Fourth, magnesium-dependent phosphatidate cytidylyltransferase catalyzes the conversion of PA into CDP-diacylglycerol. Fifth, CDP-diacylglycerol--glycerol-3-phosphate 3-phosphatidyltransferase synthesizes phosphatidylglycerophosphate (PGP). Sixth, phosphatidylglycerophosphatase and protein-tyrosine phosphatase dephosphorylates PGP to form phosphatidylglycerol (PG). Last, cardiolipin synthase catalyzes the synthesis of cardiolipin by transferring a phosphatidyl group from a second CDP-diacylglycerol to PG. It requires a divalent metal cation cofactor.

References
PMID 15057822, PMID 22673903, PMID 15489334, PMID 15632090